AGORA2 Streptococcus agalactiae MRI Z1 219: NAD metabolism
Organism: Streptococcus agalactiae MRI Z1 219
13 reactions and 15 genes.

reaction | equation | compartment | EC | gene rule | PMID
NAD Kinase | ATP + NAD+ -> ADP + H+ + NADP+ | cytosol | 2.7.1.23 | SAG0167_RS117230 | -
NAD kinase (dTTP) | dTTP + NAD+ -> dTDP + H+ + NADP+ | cytosol | 2.7.1.23 | SAG0167_RS117230 | -
nicotinamide-nucleotide adenylyltransferase | ATP + H+ + NMN -> NAD+ + Diphosphate | cytosol | 2.7.7.1, 2.7.7.18 | SAG0167_RS113515 | -
NMN phosphatase | ADP + H+ + NMN -> ATP + N-Ribosylnicotinamide | cytosol | 3.1.3.2 | SAG0167_RS117665 | -
Purine-Nucleoside Phosphorylase | phosphate + N-Ribosylnicotinamide <-> H+ + Nicotinamide + alpha-D-Ribose 1-phosphate | cytosol | 2.4.2.-, 2.4.2.1 | (SAG0167_RS120625 or SAG0167_RS120635) or SAG0167_RS120625 or (deoD [WP_000022113.1] or WP_000173383.1) | -
nicotinamidase | H2O + Nicotinamide -> Nicotinate + Ammonium | cytosol | 3.5.1.19 | SAG0167_RS113575 | -
NAPRTase | H+ + Nicotinate + 5-Phospho-alpha-D-ribose 1-diphosphate -> Nicotinate D-ribonucleotide + Diphosphate | cytosol | 2.4.2.11 | QOR44_RS01680 [WP_000276183.1] or SAG0167_RS116610 | -
Nicotinate-Nucleotide Adenylyltransferase | ATP + H+ + Nicotinate D-ribonucleotide -> Deamino-NAD+ + Diphosphate | cytosol | 2.7.7.1, 2.7.7.18 | 1154882.3.1587_4.peg | -
NAD synthase (nh3) | ATP + Deamino-NAD+ + Ammonium -> AMP + H+ + NAD+ + Diphosphate | cytosol | 6.3.1.5, 6.3.5.1 | 1154882.3.934.peg | -
Nicotinate-nucleotide dimethylbenzimidazole phosphoribosyltransferase | 5,6-Dimethylbenzimidazole + Nicotinate D-ribonucleotide -> N1-(5-Phospho-alpha-D-ribosyl)-5,6-dimethylbenzimidazole + H+ + Nicotinate | cytosol | 2.4.2.21 | - | -
nucleotide phosphatase | H+ + Nicotinate + alpha-D-Ribose 1-phosphate <-> Nicotinate D-ribonucleoside + phosphate | cytosol | 2.4.2.1 | (SAG0167_RS120625 or SAG0167_RS120635) or (deoD [WP_000022113.1] or WP_000173383.1) | -
Nicotinate D-Ribonucleotide Phosphohydrolase | H2O + Nicotinate D-ribonucleotide -> Nicotinate D-ribonucleoside + phosphate | cytosol | 3.1.3.-, 3.1.3.5 | SAG0167_RS111945 | -
NADH peroxidase | Hydrogen peroxide + H+ + NADH -> 2 H2O + NAD+ | cytosol | - | (SAG0167_RS113080 or SAG0167_RS116515) or (SAG0167_RS113080 or SAG0167_RS116515) | -

Genes: SAG0167_RS117230, 1154882.3.934.peg, QOR44_RS01680, SAG0167_RS116610, SAG0167_RS113515, SAG0167_RS117665, SAG0167_RS113575, 1154882.3.1587_4.peg, SAG0167_RS120625, SAG0167_RS120635, deoD, WP_000173383.1, SAG0167_RS113080, SAG0167_RS116515, SAG0167_RS111945